Glycerolipid metabolism in Borrelia afzelii (strain PKo)
Subsystem of Path2Models BMID000000142808, a genome-scale metabolic model of Borrelia afzelii (strain PKo). It holds 4 reactions and 3 genes.
The model assigns no subsystems; reactions are grouped by the KEGG pathway of their KEGG reaction, so a group may be only a fragment of its pathway. Arrows are two-way because the pipeline did not curate directions.

- a 1,2-diacylglycerol-3-phosphate + CoA <-> 1-acyl-sn-glycerol 3-phosphate + acyl-CoA in the intracellular. acyl-CoA:1-acyl-sn-glycerol-3-phosphate 2-O-acyltransferase (EC 2.3.1.51), encoded by BafPKo_0037. KEGG R02241.
- CoA + 1-acyl-sn-glycerol 3-phosphate <-> acyl-CoA + sn-glycerol 3-phosphate(2-) in the intracellular. acyl-CoA:sn-glycerol-3-phosphate 1-O-acyltransferase (EC 2.3.1.15), encoded by BafPKo_0328. KEGG R00851.
- H(+) + sn-glycerol 3-phosphate(2-) + ADP <-> ATP + alditol in the intracellular. ATP:glycerol 3-phosphotransferase (EC 2.7.1.30), encoded by BafPKo_0242. KEGG R00847.
- H2O + sn-glycerol 3-phosphate(2-) <-> alditol + phosphate in the intracellular. sn-glycerol-3-phosphate phosphohydrolase (EC 3.1.3.21), encoded by BafPKo_0242. KEGG R00841.

Genes: BafPKo_0037, BafPKo_0328, BafPKo_0242